EMBL GEMs Rhizobium leguminosarum bv trifolii WSM1689: Mannan Metabolism
Organism: Rhizobium leguminosarum bv trifolii WSM1689
6 reactions and 2 genes.
The model file names no subsystems; reactions are grouped by the subsystem or pathway that their identifiers have in BiGG, VMH, KEGG or MetaCyc, so a group may be only a fragment of its pathway.

1. Hydrolysis of galactomannan (extracellular)
   149 H2O + Galactomannan (n=600 repeat units mannose, alpha-1,4 man) -> 150 Galactomannan(n=4 repeat units mannose, alpha-1,4 man)  (extracellular space)
   Genes: WP_025393703.1

2. Hydrolysis of galactomannan (extracellular)
   99 H2O + Galactomannan (n=600 repeat units mannose, alpha-1,4 man) -> 100 Galactomannan(n=6 repeat units mannose, alpha-1,4 man)  (extracellular space)
   Genes: WP_025393703.1

3. Hydrolysis of galactomannan (extracellular)
   124 H2O + Galactomannan (n=600 repeat units mannose, alpha-1,4 man) -> 75 Galactomannan(n=4 repeat units mannose, alpha-1,4 man) + 50 Galactomannan(n=6 repeat units mannose, alpha-1,4 man)  (extracellular space)
   Genes: WP_025393703.1

4. Mannase
   H2O + Mannotetraose -> D-Mannose + Mannotriose (beta-1,4)  (cytosol)
   Genes: WP_025393002.1

5. Mannase
   H2O + Mannotriose (beta-1,4) -> D-Mannose + Mannobiose (beta-1,4)  (cytosol)
   Genes: WP_025393002.1

6. Mannase
   H2O + Mannobiose (beta-1,4) -> 2 D-Mannose  (cytosol)
   Genes: WP_025393002.1

Genes: WP_025393703.1, WP_025393002.1